One subsystem of GCA_025147325.1 (dienerlab/2026_strain_course), a genome-scale metabolic model of an organism or community that the file does not name: 5 reactions and 1 gene.

1. Pyridoxamine-5'-phosphate:oxygen oxidoreductase (deaminating), EC 1.4.3.5
   H2O + O2 + Pyridoxamine phosphate -> NH3 + H2O2 + Pyridoxal phosphate  (cytosol)
   Genes: CP102262_1_1834

2. pyridoxine 5'-phosphate oxidase (anaerboic, EC 1.4.3.5
   NAD + Pyridoxine phosphate <-> H+ + NADH + Pyridoxal phosphate  (cytosol)
   Genes: CP102262_1_1834

3. Pyridoxine 5-phosphate:oxygen oxidoreductase (deaminating), EC 1.4.3.5
   O2 + Pyridoxine phosphate -> H2O2 + Pyridoxal phosphate  (cytosol)
   Genes: CP102262_1_1834

4. Pyridoxamine:oxygen oxidoreductase (deaminating), EC 1.4.3.5
   H2O + O2 + PM -> NH3 + H2O2 + Pyridoxal  (cytosol)
   Genes: CP102262_1_1834

5. Pyridoxine:oxygen oxidoreductase (deaminating), EC 1.4.3.5
   O2 + Pyridoxol -> H2O2 + Pyridoxal  (cytosol)
   Genes: CP102262_1_1834

Subsystem: pyridoxal 5'-phosphate salvage I